Pathway: Pentose and glucuronate interconversions - Cutibacterium acnes SK137
KEGG pathway pak00040
Organism: Cutibacterium acnes SK137 (Prokaryotes > Bacteria > Actinomycetota > Cutibacterium)
Derived from the reference map by orthology, which does not show that the pathway is active here.
Class: Metabolism > Carbohydrate metabolism

Glucuronate degradation, glucuronate => pyruvate + glyceraldehyde-3P (module M00061, complete in this genome):
1) D-Glucuronate <=> D-Fructuronate (R01482, EC 5.3.1.12). Catalysed by glucuronate isomerase: HMPREF0675_5409.
2) D-Fructuronate <=> D-Mannonate. D-Mannonate + NAD+ <=> D-Fructuronate + NADH + H+ (R02454, EC 1.1.1.57). Catalysed by fructuronate reductase: HMPREF0675_5408.
3) D-Mannonate <=> 2-Dehydro-3-deoxy-D-gluconate. D-Mannonate <=> 2-Dehydro-3-deoxy-D-gluconate + H2O (R05606, EC 4.2.1.8). Catalysed by mannonate dehydratase: uxuA (HMPREF0675_5407).
4) 2-Dehydro-3-deoxy-D-gluconate <=> 2-Dehydro-3-deoxy-6-phospho-D-gluconate. ATP + 2-Dehydro-3-deoxy-D-gluconate <=> ADP + 2-Dehydro-3-deoxy-6-phospho-D-gluconate (R01541, EC 2.7.1.45). Catalysed by 2-dehydro-3-deoxygluconokinase: HMPREF0675_3411, HMPREF0675_3940.
5) 2-Dehydro-3-deoxy-6-phospho-D-gluconate <=> Pyruvate + D-Glyceraldehyde 3-phosphate. 2-Dehydro-3-deoxy-6-phospho-D-gluconate <=> D-Glyceraldehyde 3-phosphate + Pyruvate (R05605, EC 4.1.2.14). Catalysed by 2-dehydro-3-deoxyphosphogluconate aldolase / (4S)-4-hydroxy-2-oxoglutarate aldolase: eda (HMPREF0675_3412), HMPREF0675_5194.

Further reactions:
UDP-glucose <=> UDP-glucuronate. UDP-glucose + H2O + 2 NAD+ <=> UDP-glucuronate + 2 NADH + 2 H+ (R00286, EC 1.1.1.22). Catalysed by UDPglucose 6-dehydrogenase: HMPREF0675_3654.
beta-D-Glucuronoside => D-Glucuronate. H2O + beta-D-Glucuronoside <=> D-Glucuronate + Alcohol (R01478, EC 3.2.1.31). Catalysed by beta-glucuronidase: HMPREF0675_5413.
Xylitol <=> D-Xylulose. Xylitol + NAD+ <=> D-Xylulose + NADH + H+ (R01896, EC 1.1.1.14). Catalysed by L-iditol 2-dehydrogenase: HMPREF0675_3976, HMPREF0675_3687.
D-Glucose 1-phosphate => UDP-glucose. UTP + D-Glucose 1-phosphate <=> Diphosphate + UDP-glucose (R00289, EC 2.7.7.9). Catalysed by UTP--glucose-1-phosphate uridylyltransferase: HMPREF0675_3534.
D-Galacturonate <=> D-Tagaturonate (R01983, EC 5.3.1.12). Catalysed by glucuronate isomerase: HMPREF0675_5409.
3-Dehydro-L-gulonate 6-phosphate => L-Xylulose 5-phosphate. 3-Dehydro-L-gulonate 6-phosphate + H+ <=> L-Xylulose 5-phosphate + CO2 (R07125, EC 4.1.1.85). Catalysed by 3-dehydro-L-gulonate-6-phosphate decarboxylase: pyrF (HMPREF0675_3937).
D-Ribulose 5-phosphate <=> D-Xylulose 5-phosphate (R01529, EC 5.1.3.1). Catalysed by ribulose-phosphate 3-epimerase: rpe (HMPREF0675_4261).
D-Arabinose <=> D-Ribulose (R01577, EC 5.3.1.3). Catalysed by L-fucose/D-arabinose isomerase: HMPREF0675_3675.
D-Ribulose <=> D-Ribulose 5-phosphate. ATP + D-Ribulose <=> ADP + D-Ribulose 5-phosphate (R01526, EC 2.7.1.16). Catalysed by L-ribulokinase: araB (HMPREF0675_5397).
L-Ribulose <=> L-Ribulose 5-phosphate. ATP + L-Ribulose <=> ADP + L-Ribulose 5-phosphate (R02439, EC 2.7.1.16). Catalysed by L-ribulokinase: araB.
L-Ribulose 5-phosphate <=> L-Xylulose 5-phosphate (R03244, EC 5.1.3.22). Catalysed by L-ribulose-5-phosphate 3-epimerase: HMPREF0675_3938.
L-Ribulose 5-phosphate <=> D-Xylulose 5-phosphate (R05850, EC 5.1.3.4). Catalysed by L-ribulose-5-phosphate 4-epimerase: HMPREF0675_3939, HMPREF0675_5404.

Modules complete in this genome:
Glucuronate degradation, glucuronate => pyruvate + glyceraldehyde-3P (M00061)
